121114_Recon2betaRecon (opencobra/cobratoolbox): Chondroitin sulfate degradation
Organism: Homo sapiens
44 reactions and 10 genes.

1. chondroitin sulfate A proteoglycan protease, lysosome (endosome)
   H2O + chondroitin sulfate A (GalNAc4S-GlcA) proteoglycan -> protein-linked serine residue (glycosaminoglycan attachment site) + chondroitin sulfate A (GalNAc4S-GlcA), free chain  (lysosome)
   Evidence: PMID 8993162
   Note: Note that this reaction occurs in the endosome during endocytosis, but has been compartmentalized as lysosomal. NCD

2. beta-N-acetylhexosaminidase A, lysosomal
   2 H2O + chondroitin sulfate A (GalNAc4S-GlcA), free chain -> H+ + N-acetyl-D-galactosamine + sulfate + chondroitin sulfate A (GalNAc4S-GlcA), degradation product 2  (lysosome)
   Genes: (HEXA) or (HEXA and HEXB)
   Evidence: PMID 10336991, 11707436, 12706724, 8993162
   Note: Note that this reaction is specific to beta-N-acetylhexosaminidase A and cannot be catalyzed by beta-N-acetylhexosaminidase B (or presumably beta-N-acetylhexosaminidase S). This is also a lumped reaction, representing the cleavage of GalNAc4S or GalNAc6S and N-acetylgalactosamine 4-sulfatase or 6-sulfatase. NCD

3. beta-glucuronidase, lysosomal, EC 3.2.1.31
   H2O + chondroitin sulfate A (GalNAc4S-GlcA), degradation product 2 -> D-glucuronate + chondroitin sulfate A (GalNAc4S-GlcA), degradation product 3  (lysosome)
   Genes: GUSB
   Evidence: PMID 3468507, 3924735, 3987656

4. N-acetylgalactosamine-4-sulfatase, lysosomal, EC 3.1.6.12
   H2O + chondroitin sulfate A (GalNAc4S-GlcA), degradation product 3 <-> H+ + sulfate + chondroitin sulfate A (GalNAc4S-GlcA), degradation product 4  (lysosome)
   Genes: (ARSB) or (ARSB)
   Evidence: PMID 1968043, 2303452

5. beta-N-acetylhexosaminidase, lysosomal, EC 3.2.1.52
   H2O + chondroitin sulfate A (GalNAc4S-GlcA), degradation product 4 -> N-acetyl-D-galactosamine + chondroitin sulfate A (GalNAc4S-GlcA), degradation product 5  (lysosome)
   Genes: (HEXA and HEXB) or (HEXA) or (HEXB)
   Evidence: PMID 10336991, 11707436, 12706724, 8993162

6. degradation of proteoglycan linkage region, lysosomal
   4 H2O + chondroitin sulfate A (GalNAc4S-GlcA), degradation product 5 -> H+ + sulfate + 2 D-galactose + D-glucuronate + aldehydo-D-xylose  (lysosome)
   Evidence: PMID 8993162

7. N-acetylgalactosamine-4-sulfatase, lysosomal, EC 3.1.6.12
   H2O + chondroitin sulfate A (GalNAc4S-GlcA), free chain <-> H+ + sulfate + chondroitin sulfate A (GalNAc4S-GlcA), degradation product 1  (lysosome)
   Genes: (ARSB) or (ARSB)
   Evidence: PMID 1968043, 2303452

8. beta-N-acetylhexosaminidase, lysosomal, EC 3.2.1.52
   H2O + chondroitin sulfate A (GalNAc4S-GlcA), degradation product 1 -> N-acetyl-D-galactosamine + chondroitin sulfate A (GalNAc4S-GlcA), degradation product 2  (lysosome)
   Genes: (HEXA and HEXB) or (HEXA) or (HEXB)
   Evidence: PMID 10336991, 11707436, 12706724, 8993162

9. N-acetylgalactosamine-4-sulfatase, lysosomal, EC 3.1.6.12
   H2O + chondroitin sulfate B / dermatan sulfate (IdoA2S-GalNAc4S), free chain <-> H+ + sulfate + chondroitin sulfate B / dermatan sulfate (IdoA2S-GalNAc4S), degradation product 1  (lysosome)
   Genes: (ARSB) or (ARSB)
   Evidence: PMID 1968043, 2303452

10. beta-N-acetylhexosaminidase, lysosomal, EC 3.2.1.52
   H2O + chondroitin sulfate B / dermatan sulfate (IdoA2S-GalNAc4S), degradation product 1 -> N-acetyl-D-galactosamine + chondroitin sulfate B / dermatan sulfate (IdoA2S-GalNAc4S), degradation product 2  (lysosome)
   Genes: (HEXA) or (HEXA and HEXB) or (HEXB)
   Evidence: PMID 10336991, 11707436, 12706724, 8993162

11. iduronate-2-sulfatase, lysosomal, EC 3.1.6.13
   H2O + chondroitin sulfate B / dermatan sulfate (IdoA2S-GalNAc4S), degradation product 2 -> H+ + sulfate + chondroitin sulfate B / dermatan sulfate (IdoA2S-GalNAc4S), degradation product 3  (lysosome)
   Genes: (IDS) or (IDS)
   Evidence: PMID 2122463, 8244397, 8530090, 8993162

12. alpha-L-iduronidase, lysosomal, EC 3.2.1.76
   H2O + chondroitin sulfate B / dermatan sulfate (IdoA2S-GalNAc4S), degradation product 3 -> chondroitin sulfate A (GalNAc4S-GlcA), degradation product 3 + L-iduronate  (lysosome)
   Genes: IDUA
   Evidence: PMID 1946389, 2470345

13. N-acetylgalactosamine-4-sulfatase, lysosomal, EC 3.1.6.12
   H2O + chondroitin sulfate E (GalNAc4,6diS-GlcA), free chain <-> H+ + sulfate + chondroitin sulfate E (GalNAc4,6diS-GlcA), degradation product 1  (lysosome)
   Genes: (ARSB) or (ARSB)
   Evidence: PMID 1968043, 2303452

14. N-acetylgalactosamine-6-sulfatase, lysosomal, EC 3.1.6.4
   H2O + chondroitin sulfate E (GalNAc4,6diS-GlcA), degradation product 1 <-> H+ + sulfate + chondroitin sulfate E (GalNAc4,6diS-GlcA), degradation product 2  (lysosome)
   Genes: (CTSA) and (GLB1) and (GALNS) and (NEU1)
   Evidence: PMID 11550799, 1755850, 1794986, 1953646, 2111707, 3143362, 39554, 7213753, 7575473, 8985184, 9020182, 9054950

15. beta-N-acetylhexosaminidase, lysosomal, EC 3.2.1.52
   H2O + chondroitin sulfate E (GalNAc4,6diS-GlcA), degradation product 2 -> N-acetyl-D-galactosamine + chondroitin sulfate E (GalNAc4,6diS-GlcA), degradation product 3  (lysosome)
   Genes: (HEXA and HEXB) or (HEXB) or (HEXA)
   Evidence: PMID 10336991, 11707436, 12706724, 8993162

16. beta-glucuronidase, lysosomal, EC 3.2.1.31
   H2O + chondroitin sulfate E (GalNAc4,6diS-GlcA), degradation product 3 -> D-glucuronate + chondroitin sulfate E (GalNAc4,6diS-GlcA), degradation product 4  (lysosome)
   Genes: GUSB
   Evidence: PMID 3468507, 3924735, 3987656

17. beta-N-acetylhexosaminidase A, lysosomal
   3 H2O + chondroitin sulfate E (GalNAc4,6diS-GlcA), degradation product 4 -> 2 H+ + N-acetyl-D-galactosamine + 2 sulfate + chondroitin sulfate E (GalNAc4,6diS-GlcA), degradation product 7  (lysosome)
   Genes: (HEXA) or (HEXA and HEXB)
   Evidence: PMID 10336991, 11707436, 12706724, 8993162
   Note: Note that this reaction is specific to beta-N-acetylhexosaminidase A and cannot be catalyzed by beta-N-acetylhexosaminidase B (or presumably beta-N-acetylhexosaminidase S). This is also a lumped reaction, representing the cleavage of GalNAc4S or GalNAc6S and N-acetylgalactosamine 4-sulfatase or 6-sulfatase. NCD

18. degradation of proteoglycan linkage region, lysosomal
   5 H2O + chondroitin sulfate E (GalNAc4,6diS-GlcA), degradation product 7 -> 2 H+ + 2 sulfate + 2 D-galactose + D-glucuronate + aldehydo-D-xylose  (lysosome)
   Evidence: PMID 8993162

19. N-acetylgalactosamine-4-sulfatase, lysosomal, EC 3.1.6.12
   H2O + chondroitin sulfate E (GalNAc4,6diS-GlcA), degradation product 4 <-> H+ + sulfate + chondroitin sulfate E (GalNAc4,6diS-GlcA), degradation product 5  (lysosome)
   Genes: (ARSB) or (ARSB)
   Evidence: PMID 1968043, 2303452

20. N-acetylgalactosamine-6-sulfatase, lysosomal, EC 3.1.6.4
   H2O + chondroitin sulfate E (GalNAc4,6diS-GlcA), degradation product 5 <-> H+ + sulfate + chondroitin sulfate E (GalNAc4,6diS-GlcA), degradation product 6  (lysosome)
   Genes: (CTSA) and (GLB1) and (GALNS) and (NEU1)
   Evidence: PMID 11550799, 1755850, 1794986, 1953646, 2111707, 3143362, 39554, 7213753, 7575473, 8985184, 9020182, 9054950

21. beta-N-acetylhexosaminidase, lysosomal, EC 3.2.1.52
   H2O + chondroitin sulfate E (GalNAc4,6diS-GlcA), degradation product 6 -> N-acetyl-D-galactosamine + chondroitin sulfate E (GalNAc4,6diS-GlcA), degradation product 7  (lysosome)
   Genes: (HEXA and HEXB) or (HEXB) or (HEXA)
   Evidence: PMID 10336991, 11707436, 12706724, 8993162

22. N-acetylgalactosamine-6-sulfatase, lysosomal, EC 3.1.6.4
   H2O + chondroitin sulfate C (GalNAc6S-GlcA), free chain <-> H+ + sulfate + chondroitin sulfate C (GalNAc6S-GlcA), degradation product 1  (lysosome)
   Genes: (CTSA) and (GLB1) and (GALNS) and (NEU1)
   Evidence: PMID 11550799, 1755850, 1794986, 1953646, 2111707, 3143362, 39554, 7213753, 7575473, 8985184, 9020182, 9054950

23. beta-N-acetylhexosaminidase, lysosomal, EC 3.2.1.52
   H2O + chondroitin sulfate C (GalNAc6S-GlcA), degradation product 1 -> N-acetyl-D-galactosamine + chondroitin sulfate C (GalNAc6S-GlcA), degradation product 2  (lysosome)
   Genes: (HEXA) or (HEXA and HEXB) or (HEXB)
   Evidence: PMID 10336991, 11707436, 12706724, 8993162

24. beta-glucuronidase, lysosomal, EC 3.2.1.31
   H2O + chondroitin sulfate C (GalNAc6S-GlcA), degradation product 2 -> D-glucuronate + chondroitin sulfate C (GalNAc6S-GlcA), degradation product 3  (lysosome)
   Genes: GUSB
   Evidence: PMID 3468507, 3924735, 3987656

25. beta-N-acetylhexosaminidase A, lysosomal
   2 H2O + chondroitin sulfate C (GalNAc6S-GlcA), degradation product 3 -> H+ + N-acetyl-D-galactosamine + sulfate + chondroitin sulfate C (GalNAc6S-GlcA), degradation product 5  (lysosome)
   Genes: (HEXA) or (HEXA and HEXB)
   Evidence: PMID 10336991, 11707436, 12706724, 8993162
   Note: Note that this reaction is specific to beta-N-acetylhexosaminidase A and cannot be catalyzed by beta-N-acetylhexosaminidase B (or presumably beta-N-acetylhexosaminidase S). This is also a lumped reaction, representing the cleavage of GalNAc4S or GalNAc6S and N-acetylgalactosamine 4-sulfatase or 6-sulfatase. NCD

26. degradation of proteoglycan linkage region, lysosomal
   4 H2O + chondroitin sulfate C (GalNAc6S-GlcA), degradation product 5 -> H+ + sulfate + 2 D-galactose + D-glucuronate + aldehydo-D-xylose  (lysosome)
   Evidence: PMID 8993162

27. N-acetylgalactosamine-6-sulfatase, lysosomal, EC 3.1.6.4
   H2O + chondroitin sulfate C (GalNAc6S-GlcA), degradation product 3 <-> H+ + sulfate + chondroitin sulfate C (GalNAc6S-GlcA), degradation product 4  (lysosome)
   Genes: (CTSA) and (GLB1) and (GALNS) and (NEU1)
   Evidence: PMID 11550799, 1755850, 1794986, 1953646, 2111707, 3143362, 39554, 7213753, 7575473, 8985184, 9020182, 9054950

28. beta-N-acetylhexosaminidase, lysosomal, EC 3.2.1.52
   H2O + chondroitin sulfate C (GalNAc6S-GlcA), degradation product 4 -> N-acetyl-D-galactosamine + chondroitin sulfate C (GalNAc6S-GlcA), degradation product 5  (lysosome)
   Genes: (HEXA) or (HEXA and HEXB) or (HEXB)
   Evidence: PMID 10336991, 11707436, 12706724, 8993162

29. N-acetylgalactosamine-6-sulfatase, lysosomal, EC 3.1.6.4
   H2O + chondroitin sulfate D (GlcNAc6S-GlcA2S), free chain <-> H+ + sulfate + chondroitin sulfate D (GlcNAc6S-GlcA2S), degradation product 1  (lysosome)
   Genes: (CTSA) and (GLB1) and (GALNS) and (NEU1)
   Evidence: PMID 11550799, 1755850, 1794986, 1953646, 2111707, 3143362, 39554, 7213753, 7575473, 8985184, 9020182, 9054950

30. beta-N-acetylhexosaminidase, lysosomal, EC 3.2.1.52
   H2O + chondroitin sulfate D (GlcNAc6S-GlcA2S), degradation product 1 -> N-acetyl-D-galactosamine + chondroitin sulfate D (GlcNAc6S-GlcA2S), degradation product 2  (lysosome)
   Genes: (HEXA and HEXB) or (HEXB) or (HEXA)
   Evidence: PMID 10336991, 11707436, 12706724, 8993162

31. glucuronate-2-sulfatase, lysosomal, EC 3.1.6.18
   H2O + chondroitin sulfate D (GlcNAc6S-GlcA2S), degradation product 2 -> H+ + sulfate + chondroitin sulfate D (GlcNAc6S-GlcA2S), degradation product 3  (lysosome)
   Evidence: PMID 2497731, 4019466, 8993162

32. beta-glucuronidase, lysosomal, EC 3.2.1.31
   H2O + chondroitin sulfate D (GlcNAc6S-GlcA2S), degradation product 3 -> D-glucuronate + chondroitin sulfate D (GlcNAc6S-GlcA2S), degradation product 4  (lysosome)
   Genes: GUSB
   Evidence: PMID 3468507, 3924735, 3987656

33. beta-N-acetylhexosaminidase A, lysosomal
   2 H2O + chondroitin sulfate D (GlcNAc6S-GlcA2S), degradation product 4 -> H+ + N-acetyl-D-galactosamine + sulfate + chondroitin sulfate D (GlcNAc6S-GlcA2S), degradation product 6  (lysosome)
   Genes: (HEXA) or (HEXA and HEXB)
   Evidence: PMID 10336991, 11707436, 12706724, 8993162
   Note: Note that this reaction is specific to beta-N-acetylhexosaminidase A and cannot be catalyzed by beta-N-acetylhexosaminidase B (or presumably beta-N-acetylhexosaminidase S). This is also a lumped reaction, representing the cleavage of GalNAc4S or GalNAc6S and N-acetylgalactosamine 4-sulfatase or 6-sulfatase. NCD

34. glucuronate-2-sulfatase, lysosomal, EC 3.1.6.18
   H2O + chondroitin sulfate D (GlcNAc6S-GlcA2S), degradation product 6 -> H+ + sulfate + chondroitin sulfate C (GalNAc6S-GlcA), degradation product 5  (lysosome)
   Evidence: PMID 2497731, 4019466, 8993162

35. N-acetylgalactosamine-6-sulfatase, lysosomal, EC 3.1.6.4
   H2O + chondroitin sulfate D (GlcNAc6S-GlcA2S), degradation product 4 <-> H+ + sulfate + chondroitin sulfate D (GlcNAc6S-GlcA2S), degradation product 5  (lysosome)
   Genes: (CTSA) and (GLB1) and (GALNS) and (NEU1)
   Evidence: PMID 11550799, 1755850, 1794986, 1953646, 2111707, 3143362, 39554, 7213753, 7575473, 8985184, 9020182, 9054950

36. beta-N-acetylhexosaminidase, lysosomal, EC 3.2.1.52
   H2O + chondroitin sulfate D (GlcNAc6S-GlcA2S), degradation product 5 -> N-acetyl-D-galactosamine + chondroitin sulfate D (GlcNAc6S-GlcA2S), degradation product 6  (lysosome)
   Genes: (HEXA and HEXB) or (HEXB) or (HEXA)
   Evidence: PMID 10336991, 11707436, 12706724, 8993162

37. chondroitin sulfate B proteoglycan protease, lysosome (endosome)
   H2O + chondroitin sulfate B / dermatan sulfate (IdoA2S-GalNAc4S) proteoglycan -> protein-linked serine residue (glycosaminoglycan attachment site) + chondroitin sulfate B / dermatan sulfate (IdoA2S-GalNAc4S), free chain  (lysosome)
   Evidence: PMID 8993162
   Note: Note that this reaction occurs in the endosome during endocytosis, but has been compartmentalized as lysosomal. NCD

38. beta-N-acetylhexosaminidase A, lysosomal
   2 H2O + chondroitin sulfate B / dermatan sulfate (IdoA2S-GalNAc4S), free chain -> H+ + N-acetyl-D-galactosamine + sulfate + chondroitin sulfate B / dermatan sulfate (IdoA2S-GalNAc4S), degradation product 2  (lysosome)
   Genes: (HEXA) or (HEXA and HEXB)
   Evidence: PMID 10336991, 11707436, 12706724, 8993162
   Note: Note that this reaction is specific to beta-N-acetylhexosaminidase A and cannot be catalyzed by beta-N-acetylhexosaminidase B (or presumably beta-N-acetylhexosaminidase S). This is also a lumped reaction, representing the cleavage of GalNAc4S or GalNAc6S and N-acetylgalactosamine 4-sulfatase or 6-sulfatase. NCD

39. chondroitin sulfate C proteoglycan protease, lysosome (endosome)
   H2O + chondroitin sulfate C (GalNAc6S-GlcA) proteoglycan -> protein-linked serine residue (glycosaminoglycan attachment site) + chondroitin sulfate C (GalNAc6S-GlcA), free chain  (lysosome)
   Evidence: PMID 8993162
   Note: Note that this reaction occurs in the endosome during endocytosis, but has been compartmentalized as lysosomal. NCD

40. beta-N-acetylhexosaminidase A, lysosomal
   2 H2O + chondroitin sulfate C (GalNAc6S-GlcA), free chain -> H+ + N-acetyl-D-galactosamine + sulfate + chondroitin sulfate C (GalNAc6S-GlcA), degradation product 2  (lysosome)
   Genes: (HEXA) or (HEXA and HEXB)
   Evidence: PMID 10336991, 11707436, 12706724, 8993162
   Note: Note that this reaction is specific to beta-N-acetylhexosaminidase A and cannot be catalyzed by beta-N-acetylhexosaminidase B (or presumably beta-N-acetylhexosaminidase S). This is also a lumped reaction, representing the cleavage of GalNAc4S or GalNAc6S and N-acetylgalactosamine 4-sulfatase or 6-sulfatase. NCD

41. chondroitin sulfate D proteoglycan protease, lysosome (endosome)
   H2O + chondroitin sulfate D (GlcNAc6S-GlcA2S) proteoglycan -> protein-linked serine residue (glycosaminoglycan attachment site) + chondroitin sulfate D (GlcNAc6S-GlcA2S), free chain  (lysosome)
   Evidence: PMID 8993162
   Note: Note that this reaction occurs in the endosome during endocytosis, but has been compartmentalized as lysosomal. NCD

42. beta-N-acetylhexosaminidase A, lysosomal
   2 H2O + chondroitin sulfate D (GlcNAc6S-GlcA2S), free chain -> H+ + N-acetyl-D-galactosamine + sulfate + chondroitin sulfate D (GlcNAc6S-GlcA2S), degradation product 2  (lysosome)
   Genes: (HEXA) or (HEXA and HEXB)
   Evidence: PMID 10336991, 11707436, 12706724, 8993162
   Note: Note that this reaction is specific to beta-N-acetylhexosaminidase A and cannot be catalyzed by beta-N-acetylhexosaminidase B (or presumably beta-N-acetylhexosaminidase S). This is also a lumped reaction, representing the cleavage of GalNAc4S or GalNAc6S and N-acetylgalactosamine 4-sulfatase or 6-sulfatase. NCD

43. chondroitin sulfate E proteoglycan protease, lysosome (endosome)
   H2O + chondroitin sulfate E (GalNAc4,6diS-GlcA) proteoglycan -> protein-linked serine residue (glycosaminoglycan attachment site) + chondroitin sulfate E (GalNAc4,6diS-GlcA), free chain  (lysosome)
   Evidence: PMID 8993162
   Note: Note that this reaction occurs in the endosome during endocytosis, but has been compartmentalized as lysosomal. NCD

44. beta-N-acetylhexosaminidase A, lysosomal
   3 H2O + chondroitin sulfate E (GalNAc4,6diS-GlcA), free chain -> 2 H+ + N-acetyl-D-galactosamine + 2 sulfate + chondroitin sulfate E (GalNAc4,6diS-GlcA), degradation product 3  (lysosome)
   Genes: (HEXA) or (HEXA and HEXB)
   Evidence: PMID 10336991, 11707436, 12706724, 8993162
   Note: Note that this reaction is specific to beta-N-acetylhexosaminidase A and cannot be catalyzed by beta-N-acetylhexosaminidase B (or presumably beta-N-acetylhexosaminidase S). This is also a lumped reaction, representing the cleavage of GalNAc4S or GalNAc6S and N-acetylgalactosamine 4-sulfatase or 6-sulfatase. NCD